KBase model GCF_001688625.2: Valine, leucine and isoleucine degradation
Organism: Flavonifractor plautii
9 reactions and 16 genes.
The model file names no subsystems; reactions are grouped by the subsystem or pathway that their identifiers have in BiGG, VMH, KEGG or MetaCyc, so a group may be only a fragment of its pathway.

1. (2S,3S)-3-hydroxy-2-methylbutanoyl-CoA:NAD+ oxidoreductase, EC 1.1.1.178, 1.1.1.35
   NAD + 2-methyl-3-hydroxy-butyryl-CoA ⇌ NADH + H+ + 2-Methylacetoacetyl-CoA  (cytosol)
   Genes: A4U99_RS16300 and A4U99_RS15415 and A4U99_RS02455
   KEGG R04203

2. acetyl-CoA:propanoyl-CoA 2-C-acetyltransferase, EC 2.3.1.16, 2.3.1.9
   Acetyl-CoA + Propionyl-CoA ⇌ CoA + 2-Methylacetoacetyl-CoA  (cytosol)
   Genes: A4U99_RS02475 and A4U99_RS00295 and A4U99_RS00660 and A4U99_RS03955 and A4U99_RS16280 and A4U99_RS13925 and A4U99_RS00560
   KEGG R00927

3. L-Isoleucine:2-oxoglutarate aminotransferase, EC 2.6.1.42
   2-Oxoglutarate + L-Isoleucine ⇌ L-Glutamate + 3MOP  (cytosol)
   Genes: A4U99_RS00855
   KEGG R02199

4. L-Valine:2-oxoglutarate aminotransferase, EC 2.6.1.42, 2.6.1.6
   2-Oxoglutarate + L-Valine ⇌ L-Glutamate + 3-Methyl-2-oxobutanoate  (cytosol)
   Genes: A4U99_RS00855
   KEGG R01214

5. L-Leucine:2-oxoglutarate aminotransferase, EC 2.6.1.42, 2.6.1.6, 2.6.1.67
   2-Oxoglutarate + L-Leucine ⇌ L-Glutamate + 4MOP  (cytosol)
   Genes: A4U99_RS00855
   KEGG R01090

6. (S)-3-Hydroxyisobutyryl-CoA hydro-lyase, EC 4.2.1.17
   H2O + Methacrylyl-CoA ⇌ (S)-3-Hydroxyisobutyryl-CoA  (cytosol)
   Genes: A4U99_RS02480 and A4U99_RS02485 and A4U99_RS14025
   KEGG R04224

7. (2S,3S)-3-Hydroxy-2-methylbutanoyl-CoA hydro-liase, EC 4.2.1.17
   2-methyl-3-hydroxy-butyryl-CoA ⇌ H2O + Tiglyl-CoA  (cytosol)
   Genes: A4U99_RS02480 and A4U99_RS02485 and A4U99_RS14025
   KEGG R04204

8. Methylmalonyl-CoA epimerase, EC 5.1.99.1
   L-methylmalonyl-CoA ⇌ D-methylmalonyl-CoA  (cytosol)
   Genes: A4U99_RS07690
   KEGG R02765

9. (R)-Methylmalonyl-CoA CoA-carbonylmutase, EC 5.4.99.2
   L-methylmalonyl-CoA ⇌ Succinyl-CoA  (cytosol)
   Genes: A4U99_RS07705
   KEGG R00833